Metabolic pathways - Pseudomonas aeruginosa PAO581 (part 8 of 10)
KEGG pathway paeo01100
Organism: Pseudomonas aeruginosa PAO581 (Prokaryotes > Bacteria > other Gammaproteobacteria > Pseudomonas)
Derived from the reference map by orthology, which does not show that the pathway is active here.

Further reactions:
  Phenylacetic acid <=> Phenylacetaldehyde. Phenylacetaldehyde + NAD+ + H2O <=> Phenylacetic acid + NADH + H+ (R02536, EC 1.2.1.39). Catalysed by phenylacetaldehyde dehydrogenase: M801_4069.
  L-Phenylalanine <=> N-Acetyl-L-phenylalanine. Acetyl-CoA + L-Phenylalanine <=> CoA + N-Acetyl-L-phenylalanine (R00693, EC 2.3.1.53). Catalysed by L-phenylalanine/L-methionine N-acetyltransferase: M801_1417.
  L-Phenylalanine <=> L-Tyrosine. Tetrahydrobiopterin + L-Phenylalanine + Oxygen <=> Dihydrobiopterin + L-Tyrosine + H2O (R01795, EC 1.14.16.1). Catalysed by phenylalanine-4-hydroxylase: phhA (M801_900).
  4-Hydroxyphenylacetaldehyde <=> 4-Hydroxyphenylacetate. 4-Hydroxyphenylacetaldehyde + NAD+ + H2O <=> 4-Hydroxyphenylacetate + NADH + H+ (R02695, EC 1.2.1.39). Catalysed by phenylacetaldehyde dehydrogenase: M801_4069.
  4-Hydroxyphenylacetate <=> 3,4-Dihydroxyphenylacetate. 4-Hydroxyphenylacetate + Oxygen + NADH + H+ <=> 3,4-Dihydroxyphenylacetate + NAD+ + H2O (R02698, EC 1.14.14.9). Catalysed by 4-hydroxyphenylacetate 3-monooxygenase: hpaB (M801_4087); flavin reductase (NADH): hpaC.
  Mandelonitrile <=> Prunasin. Prunasin + H2O <=> Mandelonitrile + D-Glucose (R02558, EC 3.2.1.21). Catalysed by beta-glucosidase: bglX (M801_1772).
  Prunasin <=> Amygdalin. Prunasin + D-Glucose <=> Amygdalin + H2O (R02985, EC 3.2.1.21). Catalysed by beta-glucosidase: bglX.
  Quercetin <=> Isoquercitrin. Isoquercitrin + H2O <=> Quercetin + beta-D-Glucose (R13065, EC 3.2.1.21). Catalysed by beta-glucosidase: bglX.
  Itaconate <=> Itaconyl-CoA. ATP + Itaconate + CoA <=> ADP + Orthophosphate + Itaconyl-CoA (R02404, EC 6.2.1.5). Catalysed by succinyl-CoA synthetase alpha subunit: sucD; succinyl-CoA synthetase beta subunit: sucC.
  Itaconate <=> Itaconyl-CoA. Succinyl-CoA + Itaconate <=> Succinate + Itaconyl-CoA (R02407, EC 2.8.3.-). Catalysed by itaconate CoA-transferase: M801_910.
  GTP <=> GMP. GTP + H2O <=> GMP + Diphosphate (R00426, EC 3.6.1.9). Catalysed by nucleoside triphosphate diphosphatase: M801_967.
  GTP <=> Guanosine 3'-diphosphate 5'-triphosphate. ATP + GTP <=> AMP + Guanosine 3'-diphosphate 5'-triphosphate (R00429, EC 2.7.6.5). Catalysed by GTP pyrophosphokinase: M801_966; GTP diphosphokinase / guanosine-3',5'-bis(diphosphate) 3'-diphosphatase: M801_5383.
  Guanosine 3'-diphosphate 5'-triphosphate <=> Guanosine 3',5'-bis(diphosphate). Guanosine 3'-diphosphate 5'-triphosphate + H2O <=> Guanosine 3',5'-bis(diphosphate) + Orthophosphate (R03409, EC 3.6.1.11, 3.6.1.40). Catalysed by exopolyphosphatase / guanosine-5'-triphosphate,3'-diphosphate pyrophosphatase: M801_5286.
  Guanosine 3',5'-bis(diphosphate) <=> GDP. Guanosine 3',5'-bis(diphosphate) + H2O <=> GDP + Diphosphate (R00336, EC 3.1.7.2). Catalysed by GTP diphosphokinase / guanosine-3',5'-bis(diphosphate) 3'-diphosphatase: M801_5383.
  GDP <=> GTP. GTP + Pyruvate <=> GDP + Phosphoenolpyruvate (R00430, EC 2.7.1.40). Catalysed by pyruvate kinase: pyk.
  GTP <=> 3',5'-Cyclic GMP. GTP <=> 3',5'-Cyclic GMP + Diphosphate (R00434, EC 4.6.1.1). Catalysed by adenylate cyclase: M801_3195; adenylate cyclase, class 1: M801_5317.
  Guanine <=> GMP. GMP + Diphosphate <=> Guanine + 5-Phospho-alpha-D-ribose 1-diphosphate (R01229, EC 2.4.2.22, 2.4.2.8). Catalysed by hypoxanthine phosphoribosyltransferase: M801_4665; xanthine phosphoribosyltransferase: xpt (M801_5343).
  Xanthine <=> Xanthosine 5'-phosphate. Xanthosine 5'-phosphate + Diphosphate <=> Xanthine + 5-Phospho-alpha-D-ribose 1-diphosphate (R02142, EC 2.4.2.22, 2.4.2.8). Catalysed by hypoxanthine phosphoribosyltransferase: M801_4665; xanthine phosphoribosyltransferase: xpt.
  Xanthosine 5'-phosphate <=> Xanthosine. Xanthosine 5'-phosphate + H2O <=> Xanthosine + Orthophosphate (R02719, EC 3.1.3.5). Catalysed by 5'/3'-nucleotidase: surE.
  Xanthosine <=> Xanthine. Xanthosine + Orthophosphate <=> Xanthine + alpha-D-Ribose 1-phosphate (R02297, EC 2.4.2.1). Catalysed by purine/pyrimidine-nucleoside phosphorylase: M801_1617.
  dGTP <=> dGMP. dGTP + H2O <=> dGMP + Diphosphate (R01855, EC 3.6.1.-). Catalysed by XTP/dITP diphosphohydrolase: rdgB (M801_397).
  dGTP <=> Deoxyguanosine. dGTP + H2O <=> Deoxyguanosine + Triphosphate (R01856, EC 3.1.5.1). Catalysed by dGTPase: dgt (M801_1164), M801_3015.
  Deoxyguanosine <=> dGMP. dGMP + H2O <=> Deoxyguanosine + Orthophosphate (R01968, EC 3.1.3.5). Catalysed by 5'/3'-nucleotidase: surE.
  GTP <=> dGTP. GTP + Formate <=> dGTP + CO2 + H2O (R11633, EC 1.1.98.6). Catalysed by ribonucleoside-triphosphate reductase (formate): nrdD (M801_1981).
  Dihydrofolate <=> Folate. Dihydrofolate + NAD+ <=> Folate + NADH + H+ (R02235, EC 1.5.1.3). Catalysed by dihydrofolate reductase: M801_359.
  Folate <=> Tetrahydrofolate. Tetrahydrofolate + 2 NAD+ <=> Folate + 2 NADH + 2 H+ (R00937, EC 1.5.1.3). Catalysed by dihydrofolate reductase: M801_359.
  Tetrahydrofolate <=> 10-Formyltetrahydrofolate. 10-Formyltetrahydrofolate + H2O <=> Formate + Tetrahydrofolate (R00944, EC 3.5.1.10). Catalysed by formyltetrahydrofolate deformylase: purU (M801_4322), M801_5471.
  Folinic acid <=> 5,10-Methenyltetrahydrofolate. ATP + Folinic acid + H+ <=> ADP + Orthophosphate + 5,10-Methenyltetrahydrofolate (R02301, EC 6.3.3.2). Catalysed by 5-formyltetrahydrofolate cyclo-ligase: M801_5271.
  Tetrahydrofolate <=> 10-Formyltetrahydrofolate. L-Methionyl-tRNA + 10-Formyltetrahydrofolate <=> Tetrahydrofolate + N-Formylmethionyl-tRNA (R03940, EC 2.1.2.9). Catalysed by methionyl-tRNA formyltransferase: fmt (M801_18).
  Tetrahydrofolate <=> 5,10-Methenyltetrahydrofolate. 5'-Phosphoribosylglycinamide + 5,10-Methenyltetrahydrofolate + H2O <=> 5'-Phosphoribosyl-N-formylglycinamide + Tetrahydrofolate (R04326, EC 2.1.2.2). Catalysed by phosphoribosylglycinamide formyltransferase 1: purN.
  Folate <=> Tetrahydrofolate. Tetrahydrofolate + 2 NADP+ <=> Folate + 2 NADPH + 2 H+ (R00940, EC 1.5.1.3). Catalysed by dihydrofolate reductase: M801_359.
  Dihydrofolate <=> Folate. Dihydrofolate + NADP+ <=> Folate + NADPH + H+ (R02236, EC 1.5.1.3). Catalysed by dihydrofolate reductase: M801_359.
  L-Methionine <=> Methanethiol. O-Acetyl-L-homoserine + Methanethiol <=> L-Methionine + Acetate (R00651, EC 2.5.1.49). Catalysed by O-acetylhomoserine (thiol)-lyase: M801_5063.
  Thiosulfate <=> Sulfite. Thiosulfate + Cyanide ion <=> Sulfite + Thiocyanate (R01931, EC 2.8.1.1). Catalysed by thiosulfate/3-mercaptopyruvate sulfurtransferase: M801_1331, rhdA; thiosulfate sulfurtransferase: M801_604.
  P1,P4-Bis(5'-adenosyl)tetraphosphate <=> ADP. P1,P4-Bis(5'-adenosyl)tetraphosphate + H2O <=> 2 ADP (R00125, EC 3.6.1.41). Catalysed by bis(5'-nucleosyl)-tetraphosphatase (symmetrical): apaH (M801_605).
  AMP <=> Adenine. AMP + H2O <=> Adenine + D-Ribose 5-phosphate (R00182, EC 3.2.2.4). Catalysed by AMP nucleosidase: amn (M801_3966); pyrimidine/purine-5'-nucleotide nucleosidase: M801_4113.
  Adenosine <=> Adenine. Adenosine + Orthophosphate <=> Adenine + alpha-D-Ribose 1-phosphate (R01561, EC 2.4.2.1). Catalysed by purine-nucleoside/S-methyl-5'-thioadenosine phosphorylase / adenosine deaminase: M801_1509, M801_4557; purine/pyrimidine-nucleoside phosphorylase: M801_1617.
  AMP <=> Adenine. AMP + Diphosphate <=> Adenine + 5-Phospho-alpha-D-ribose 1-diphosphate (R00190, EC 2.4.2.7). Catalysed by adenine phosphoribosyltransferase: apt (M801_1584).
  ATP <=> AMP. ATP + H2O <=> AMP + Diphosphate (R00087, EC 3.6.1.9). Catalysed by nucleoside triphosphate diphosphatase: M801_967.
  ATP <=> 3',5'-Cyclic AMP. ATP <=> 3',5'-Cyclic AMP + Diphosphate (R00089, EC 4.6.1.1). Catalysed by adenylate cyclase: M801_3195; adenylate cyclase, class 1: M801_5317.
  3',5'-Cyclic AMP <=> AMP. 3',5'-Cyclic AMP + H2O <=> AMP (R00191, EC 3.1.4.53). Catalysed by 3',5'-cyclic-AMP phosphodiesterase: M801_5006.
  dATP <=> dADP. dATP + Pyruvate <=> dADP + Phosphoenolpyruvate (R01138, EC 2.7.1.40). Catalysed by pyruvate kinase: pyk.
  dADP <=> dAMP. ATP + dAMP <=> ADP + dADP (R01547, EC 2.7.4.3). Catalysed by adenylate kinase: adk.
  dAMP <=> Deoxyadenosine. dAMP + H2O <=> Deoxyadenosine + Orthophosphate (R02088, EC 3.1.3.5). Catalysed by 5'/3'-nucleotidase: surE.
  ATP <=> dATP. ATP + Formate <=> dATP + CO2 + H2O (R11634, EC 1.1.98.6). Catalysed by ribonucleoside-triphosphate reductase (formate): nrdD.
  Dimethyl sulfone <=> Methanesulfonic acid. Dimethyl sulfone + 2 Reduced FMN + 2 Oxygen <=> Methanesulfonic acid + Formaldehyde + 2 FMN + 2 H2O (R10203, EC 1.14.14.35). Catalysed by dimethylsulfone monooxygenase: sfnG (M801_3949).
  Methanesulfonic acid <=> Sulfite. Methanesulfonic acid + Reduced FMN + Oxygen <=> FMN + Sulfite + H2O + Formaldehyde (R10206, EC 1.14.14.34, 1.14.14.5). Catalysed by FMN reductase: ssuE (M801_3434); alkanesulfonate monooxygenase: M801_2543, M801_2545, ssuD (M801_3432).
  L-Methionine <=> L-Methionine S-oxide. L-Methionine + Thioredoxin disulfide + H2O <=> L-Methionine S-oxide + Thioredoxin (R02025, EC 1.8.4.14). Catalysed by L-methionine (R)-S-oxide reductase: M801_2789.
  Cob(I)yrinate a,c diamide <=> Adenosyl cobyrinate a,c diamide. Cob(I)yrinate a,c diamide + ATP <=> Adenosyl cobyrinate a,c diamide + Triphosphate (R05220, EC 2.5.1.17). Catalysed by cob(I)alamin adenosyltransferase: M801_4409; cob(I)alamin adenosyltransferase: cobO.
  1-(5'-Phosphoribosyl)-5-amino-4-imidazolecarboxamide <=> 5-Amino-4-imidazolecarboxyamide. 1-(5'-Phosphoribosyl)-5-amino-4-imidazolecarboxamide + Diphosphate <=> 5-Amino-4-imidazolecarboxyamide + 5-Phospho-alpha-D-ribose 1-diphosphate (R04378, EC 2.4.2.7). Catalysed by adenine phosphoribosyltransferase: apt.
  Hypoxanthine <=> Adenine. Adenine + H2O <=> Hypoxanthine + Ammonia (R01244, EC 3.5.4.2). Catalysed by adenine deaminase: add (M801_154).
  IMP <=> Hypoxanthine. IMP + Diphosphate <=> Hypoxanthine + 5-Phospho-alpha-D-ribose 1-diphosphate (R01132, EC 2.4.2.8). Catalysed by hypoxanthine phosphoribosyltransferase: M801_4665.
  Dimethylallyl diphosphate <=> tRNA containing 6-isopentenyladenosine. Dimethylallyl diphosphate + tRNA adenine <=> Diphosphate + tRNA containing 6-isopentenyladenosine (R01122, EC 2.5.1.75). Catalysed by tRNA dimethylallyltransferase: miaA (M801_4982).
  3-Methyl-2-oxobutanoic acid <=> L-Valine. L-Valine + Pyruvate <=> 3-Methyl-2-oxobutanoic acid + L-Alanine (R01215, EC 2.6.1.66). Catalysed by alanine-synthesizing transaminase: M801_2795.
  3-Methyl-2-oxobutanoic acid <=> L-Valine. L-Valine + H2O + NAD+ <=> 3-Methyl-2-oxobutanoic acid + Ammonia + NADH + H+ (R01434, EC 1.4.1.9). Catalysed by leucine dehydrogenase: M801_3405.
  3-Methyl-2-oxobutanoic acid <=> [Dihydrolipoyllysine-residue (2-methylpropanoyl)transferase] S-(2-methylpropanoyl)dihydrolipoyllysine. 3-Methyl-2-oxobutanoic acid + Enzyme N6-(lipoyl)lysine <=> [Dihydrolipoyllysine-residue (2-methylpropanoyl)transferase] S-(2-methylpropanoyl)dihydrolipoyllysine + CO2 (R01701, EC 1.2.4.4). Catalysed by 2-oxoisovalerate dehydrogenase E1 component subunit alpha: bkdA1, pdhA; 2-oxoisovalerate dehydrogenase E1 component subunit beta: bkdA2, M801_3403.
  2-Oxobutanoate <=> 2-(alpha-Hydroxypropyl)thiamine diphosphate. 2-Oxobutanoate + Thiamin diphosphate <=> 2-(alpha-Hydroxypropyl)thiamine diphosphate + CO2 (R10996, EC 1.2.4.4). Catalysed by 2-oxoisovalerate dehydrogenase E1 component subunit alpha: bkdA1, pdhA; 2-oxoisovalerate dehydrogenase E1 component subunit beta: bkdA2, M801_3403.
  2-(alpha-Hydroxypropyl)thiamine diphosphate <=> Enzyme N6-(S-propyldihydrolipoyl)lysine. 2-(alpha-Hydroxypropyl)thiamine diphosphate + Enzyme N6-(lipoyl)lysine <=> Enzyme N6-(S-propyldihydrolipoyl)lysine + Thiamin diphosphate (R10997, EC 1.2.4.4). Catalysed by 2-oxoisovalerate dehydrogenase E1 component subunit alpha: bkdA1, pdhA; 2-oxoisovalerate dehydrogenase E1 component subunit beta: bkdA2, M801_3403.
  (S)-3-Methyl-2-oxopentanoic acid <=> L-Isoleucine. L-Isoleucine + NAD+ + H2O <=> (S)-3-Methyl-2-oxopentanoic acid + Ammonia + NADH + H+ (R02196, EC 1.4.1.9). Catalysed by leucine dehydrogenase: M801_3405.
  (S)-3-Methyl-2-oxopentanoic acid <=> [Dihydrolipoyllysine-residue (2-methylpropanoyl)transferase] S-(2-methylbutanoyl)dihydrolipoyllysine. (S)-3-Methyl-2-oxopentanoic acid + Enzyme N6-(lipoyl)lysine <=> [Dihydrolipoyllysine-residue (2-methylpropanoyl)transferase] S-(2-methylbutanoyl)dihydrolipoyllysine + CO2 (R04225, EC 1.2.4.4). Catalysed by 2-oxoisovalerate dehydrogenase E1 component subunit alpha: bkdA1, pdhA; 2-oxoisovalerate dehydrogenase E1 component subunit beta: bkdA2, M801_3403.
  (S)-2-Methylbutanoyl-CoA <=> [Dihydrolipoyllysine-residue (2-methylpropanoyl)transferase] S-(2-methylbutanoyl)dihydrolipoyllysine. (S)-2-Methylbutanoyl-CoA + Enzyme N6-(dihydrolipoyl)lysine <=> CoA + [Dihydrolipoyllysine-residue (2-methylpropanoyl)transferase] S-(2-methylbutanoyl)dihydrolipoyllysine (R03174, EC 2.3.1.168). Catalysed by 2-oxoisovalerate dehydrogenase E2 component (dihydrolipoyl transacylase): bkdB, M801_3402.
  D-Fructose 1-phosphate <=> Glycerone phosphate. D-Fructose 1-phosphate <=> Glycerone phosphate + D-Glyceraldehyde (R02568, EC 4.1.2.13). Catalysed by fructose-bisphosphate aldolase, class II: fba.
  D-Fructose 1-phosphate <=> D-Fructose 1,6-bisphosphate. ATP + D-Fructose 1-phosphate <=> ADP + D-Fructose 1,6-bisphosphate (R13203, EC 2.7.1.56). Catalysed by 1-phosphofructokinase: pfkB (M801_3549).
  D-Fructose <=> D-Fructose 1-phosphate. Protein N(pi)-phospho-L-histidine + D-Fructose <=> Protein histidine + D-Fructose 1-phosphate (R03232, EC 2.7.1.202). Catalysed by fructose PTS system EIIBC or EIIC component: M801_3548.
  beta-D-Glucose <=> beta-D-Glucose 6-phosphate. ATP + beta-D-Glucose <=> ADP + beta-D-Glucose 6-phosphate (R01600, EC 2.7.1.2). Catalysed by glucokinase: glk.
  CTP <=> CMP. CTP + H2O <=> CMP + Diphosphate (R00515, EC 3.6.1.9, 3.6.1.-). Catalysed by nucleoside triphosphate diphosphatase: M801_967; nucleoside triphosphate pyrophosphatase: maf (M801_4489).
  CMP <=> Cytosine. CMP + H2O <=> Cytosine + D-Ribose 5-phosphate (R00510, EC 3.2.2.10). Catalysed by pyrimidine/purine-5'-nucleotide nucleosidase: M801_4113.
  CMP <=> Cytidine. CMP + H2O <=> Cytidine + Orthophosphate (R00511, EC 3.1.3.5). Catalysed by 5'/3'-nucleotidase: surE.
  Uracil <=> Cytosine. Cytosine + H2O <=> Uracil + Ammonia (R00974, EC 3.5.4.1). Catalysed by cytosine/creatinine deaminase: codA (M801_448).
  Cytidine <=> Cytosine. Cytidine + Orthophosphate <=> Cytosine + alpha-D-Ribose 1-phosphate (R02296, EC 2.4.2.2). Catalysed by purine/pyrimidine-nucleoside phosphorylase: M801_1617.
  CDP <=> CMP. ATP + CMP <=> ADP + CDP (R00512, EC 2.7.4.25). Catalysed by CMP/dCMP kinase: cmk (M801_3139).
  dCTP <=> dUTP. dCTP + H2O <=> dUTP + Ammonia (R02325, EC 3.5.4.13). Catalysed by dCTP deaminase: dcd (M801_3468).
  dUDP <=> dUMP. ATP + dUMP <=> ADP + dUDP (R02098, EC 2.7.4.9). Catalysed by dTMP kinase: tmk.
  dUTP <=> UTP. UTP + Formate <=> dUTP + CO2 + H2O (R11635, EC 1.1.98.6). Catalysed by ribonucleoside-triphosphate reductase (formate): nrdD.
  CTP <=> dCTP. CTP + Formate <=> dCTP + CO2 + H2O (R11636, EC 1.1.98.6). Catalysed by ribonucleoside-triphosphate reductase (formate): nrdD.
  D-Serine <=> Pyruvate. D-Serine <=> Pyruvate + Ammonia (R00221, EC 4.3.1.18). Catalysed by D-serine dehydratase: dsdA (M801_3341).
  L-Serine <=> Dehydroalanine. L-Serine <=> Dehydroalanine + H2O (R00590, EC 4.3.1.17). Catalysed by L-serine dehydratase: M801_5429.
  L-Serine <=> L-Cysteine. L-Serine + Hydrogen sulfide <=> L-Cysteine + H2O (R00891, EC 4.2.1.22). Catalysed by cystathionine beta-synthase: M801_410.
  L-Serine <=> 5,10-Methylenetetrahydromethanopterin. L-Serine + 5,6,7,8-Tetrahydromethanopterin <=> 5,10-Methylenetetrahydromethanopterin + Glycine + H2O (R09099, EC 2.1.2.1). Catalysed by glycine hydroxymethyltransferase: glyA2, M801_5466.
  D-Glycerate <=> 2-Hydroxy-3-oxopropanoate. D-Glycerate + NAD+ <=> 2-Hydroxy-3-oxopropanoate + NADH + H+ (R01745, EC 1.1.1.60). Catalysed by 2-hydroxy-3-oxopropionate reductase: M801_1541.
  D-Glycerate <=> 2-Hydroxy-3-oxopropanoate. D-Glycerate + NADP+ <=> 2-Hydroxy-3-oxopropanoate + NADPH + H+ (R01747, EC 1.1.1.60). Catalysed by 2-hydroxy-3-oxopropionate reductase: M801_1541.
  Chitin <=> N-Acetyl-D-glucosamine. Chitin + H2O <=> N-Acetyl-D-glucosamine + Chitin (R01206, EC 3.2.1.14). Catalysed by chitinase: chiA (M801_2372).
  N-Acetyl-D-glucosamine <=> N-Acetyl-alpha-D-glucosamine 1-phosphate. N-Acetyl-D-glucosamine + ATP <=> N-Acetyl-alpha-D-glucosamine 1-phosphate + ADP (R08968, EC 2.7.1.162, 2.7.1.-). Catalysed by N-acetylmuramate 1-kinase: M801_611.
  Chitin <=> Chitobiose. Chitin + H2O <=> Chitobiose + Chitin (R02334, EC 3.2.1.14). Catalysed by chitinase: chiA.
  Chitobiose <=> N-Acetyl-D-glucosamine. Chitobiose + H2O <=> 2 N-Acetyl-D-glucosamine (R00022, EC 3.2.1.52). Catalysed by beta-N-acetylhexosaminidase: M801_2976.
  Uroporphyrinogen I <=> Coproporphyrinogen I. Uroporphyrinogen I <=> Coproporphyrinogen I + 4 CO2 (R04972, EC 4.1.1.37). Catalysed by uroporphyrinogen decarboxylase: hemE.
  Protoporphyrin <=> Magnesium protoporphyrin. ATP + Protoporphyrin + Magnesium cation + H2O <=> ADP + Orthophosphate + Magnesium protoporphyrin + 2 H+ (R03877, EC 6.6.1.1). Catalysed by magnesium chelatase subunit I: M801_2911.
  Heme <=> Heme O. Heme + H2O + trans,trans-Farnesyl diphosphate <=> Heme O + Diphosphate (R07411, EC 2.5.1.141). Catalysed by heme o synthase: cyoE (M801_119), cyoE (M801_1360).
  Heme O <=> Heme A. Heme O + H2O + 2 Acceptor <=> Heme A + 2 Reduced acceptor (R07412, EC 1.17.99.9). Catalysed by heme a synthase: M801_118.
  Hydroxyproline <=> L-1-Pyrroline-3-hydroxy-5-carboxylate. Hydroxyproline + NAD+ <=> L-1-Pyrroline-3-hydroxy-5-carboxylate + NADH + H+ (R03291, EC 1.5.1.2). Catalysed by pyrroline-5-carboxylate reductase: proC.
  Hydroxyproline <=> L-1-Pyrroline-3-hydroxy-5-carboxylate. Hydroxyproline + NADP+ <=> L-1-Pyrroline-3-hydroxy-5-carboxylate + NADPH + H+ (R03293, EC 1.5.1.2). Catalysed by pyrroline-5-carboxylate reductase: proC.
  alpha-D-Ribose 1-phosphate <=> D-Ribose 5-phosphate (R01057, EC 5.4.2.2). Catalysed by phosphomannomutase / phosphoglucomutase: algC.
  UMP <=> UTP. UTP + H2O <=> UMP + Diphosphate (R00662, EC 3.6.1.9, 3.6.1.-). Catalysed by nucleoside triphosphate diphosphatase: M801_967; nucleoside triphosphate pyrophosphatase: maf; UTP pyrophosphatase: M801_573.
  UMP <=> Uridine. UMP + H2O <=> Uridine + Orthophosphate (R00963, EC 3.1.3.5). Catalysed by 5'/3'-nucleotidase: surE.
  UMP <=> Uracil. UMP + Diphosphate <=> Uracil + 5-Phospho-alpha-D-ribose 1-diphosphate (R00966, EC 2.4.2.9). Catalysed by uracil phosphoribosyltransferase: upp (M801_4666); pyrimidine operon attenuation protein / uracil phosphoribosyltransferase: pyrR (M801_414).
  UMP <=> Uracil. UMP + H2O <=> Uracil + D-Ribose 5-phosphate (R12955, EC 3.2.2.10). Catalysed by pyrimidine/purine-5'-nucleotide nucleosidase: M801_4113.
  Riboflavin <=> FMN. FMN + H2O <=> Riboflavin + Orthophosphate (R00548, EC 3.1.3.102, 3.1.3.2). Catalysed by acid phosphatase (class A): M801_195; FMN hydrolase / 5-amino-6-(5-phospho-D-ribitylamino)uracil phosphatase: M801_5326.
  Thiamin diphosphate <=> Thiamin monophosphate. Thiamin diphosphate + H2O <=> Thiamin monophosphate + Orthophosphate (R00615, EC 3.6.1.-). Catalysed by ribosome biogenesis GTPase / thiamine phosphate phosphatase: rsgA.
  Thiamin diphosphate <=> Thiamin triphosphate. Thiamin diphosphate + ADP <=> Thiamin triphosphate + AMP (R11319, EC 2.7.4.3). Catalysed by adenylate kinase: adk.
  1-Phosphatidyl-D-myo-inositol <=> Inositol 1-phosphate. 1-Phosphatidyl-D-myo-inositol + H2O <=> Inositol 1-phosphate + 1,2-Diacyl-sn-glycerol (R03332, EC 3.1.4.3). Catalysed by phospholipase C: M801_3303, M801_871.
  Inositol 1-phosphate <=> myo-Inositol. Inositol 1-phosphate + H2O <=> myo-Inositol + Orthophosphate (R01185, EC 3.1.3.25). Catalysed by myo-inositol-1(or 4)-monophosphatase: M801_3809.
  Triacylated phosphatidyl-myo-inositol dimannoside <=> Triacylated phosphatidyl-myo-inositol trimannoside. GDP-D-mannose + Triacylated phosphatidyl-myo-inositol dimannoside <=> GDP + Triacylated phosphatidyl-myo-inositol trimannoside (R11994, EC 2.4.1.-). Catalysed by alpha-1,6-mannosyltransferase: M801_4318.
  Menaquinone <=> Menaquinol. Menaquinone + H+ + NADH <=> Menaquinol + NAD+ (R02964, EC 1.6.5.2). Catalysed by NAD(P)H dehydrogenase (quinone): M801_1262, M801_1263, M801_5012, M801_880; NAD(P)H dehydrogenase (quinone): wrbA (M801_982).
  4-Hydroxybenzoate <=> 3,4-Dihydroxybenzoate. 4-Hydroxybenzoate + Oxygen + NADPH + H+ <=> 3,4-Dihydroxybenzoate + NADP+ + H2O (R01298, EC 1.14.13.2). Catalysed by p-hydroxybenzoate 3-monooxygenase: pobA (M801_253).
  2-Polyprenyl-6-methoxyphenol <=> 2-Polyprenyl-6-methoxy-1,4-benzoquinone. 2-Polyprenyl-6-methoxyphenol + Oxygen <=> 2-Polyprenyl-6-methoxy-1,4-benzoquinone + H2O (R08773, EC 1.14.13.-). Catalysed by 2-octaprenyl-6-methoxyphenol hydroxylase: ubiH.
  2-Polyprenyl-6-methoxy-1,4-benzoquinone <=> 2-Polyprenyl-3-methyl-6-methoxy-1,4-benzoquinone. 2-Polyprenyl-6-methoxy-1,4-benzoquinone + S-Adenosyl-L-methionine <=> 2-Polyprenyl-3-methyl-6-methoxy-1,4-benzoquinone + S-Adenosyl-L-homocysteine (R08774). Catalysed by demethylmenaquinone methyltransferase / 2-methoxy-6-polyprenyl-1,4-benzoquinol methylase: M801_5101.
  2-Polyprenyl-3-methyl-6-methoxy-1,4-benzoquinone <=> 2-Polyprenyl-3-methyl-5-hydroxy-6-methoxy-1,4-benzoquinone. 2-Polyprenyl-3-methyl-6-methoxy-1,4-benzoquinone + Reduced acceptor + Oxygen <=> 2-Polyprenyl-3-methyl-5-hydroxy-6-methoxy-1,4-benzoquinone + Acceptor + H2O (R08775, EC 1.14.13.-). Catalysed by 3-demethoxyubiquinol 3-hydroxylase: coq7.
  Links Ubiquinol and Ubiquinone. 2 Ubiquinol + Oxygen + 4 H+ <=> 2 Ubiquinone + 2 H2O + 4 H+ (R11325, EC 7.1.1.7). Catalysed by cytochrome bd ubiquinol oxidase subunit I: M801_3925; cytochrome bd ubiquinol oxidase subunit II: cydB (M801_3924).
  Links Ubiquinol and Ubiquinone. 2 Ubiquinol + Oxygen + 8 H+ <=> 2 Ubiquinone + 2 H2O + 8 H+ (R11335, EC 7.1.1.3). Catalysed by cytochrome o ubiquinol oxidase subunit II: cyoA (M801_1356); cytochrome o ubiquinol oxidase subunit I: cyoB (M801_1357).
  meso-2,6-Diaminoheptanedioate <=> UDP-N-acetylmuramoyl-L-alanyl-gamma-D-glutamyl-meso-2,6-diaminopimelate. ATP + UDP-N-acetylmuramoyl-L-alanyl-D-glutamate + meso-2,6-Diaminoheptanedioate <=> ADP + Orthophosphate + UDP-N-acetylmuramoyl-L-alanyl-gamma-D-glutamyl-meso-2,6-diaminopimelate (R02788, EC 6.3.2.13). Catalysed by UDP-N-acetylmuramoyl-L-alanyl-D-glutamate--2,6-diaminopimelate ligase: murE (M801_4427).
  UDP-N-acetylmuramoyl-L-alanyl-gamma-D-glutamyl-meso-2,6-diaminopimelate <=> UDP-N-acetylmuramoyl-L-alanyl-D-glutamyl-6-carboxy-L-lysyl-D-alanyl-D-alanine. ATP + UDP-N-acetylmuramoyl-L-alanyl-gamma-D-glutamyl-meso-2,6-diaminopimelate + D-Alanyl-D-alanine <=> ADP + Orthophosphate + UDP-N-acetylmuramoyl-L-alanyl-D-glutamyl-6-carboxy-L-lysyl-D-alanyl-D-alanine (R04617, EC 6.3.2.10). Catalysed by UDP-N-acetylmuramoyl-tripeptide--D-alanyl-D-alanine ligase: murF (M801_4426).
  UDP-N-acetylmuramoyl-L-alanyl-D-glutamyl-6-carboxy-L-lysyl-D-alanyl-D-alanine <=> Undecaprenyl-diphospho-N-acetylmuramoyl-L-alanyl-D-glutamyl-meso-2,6-diaminopimeloyl-D-alanyl-D-alanine. UDP-N-acetylmuramoyl-L-alanyl-D-glutamyl-6-carboxy-L-lysyl-D-alanyl-D-alanine + di-trans,poly-cis-Undecaprenyl phosphate <=> UMP + Undecaprenyl-diphospho-N-acetylmuramoyl-L-alanyl-D-glutamyl-meso-2,6-diaminopimeloyl-D-alanyl-D-alanine (R05630, EC 2.7.8.13). Catalysed by phospho-N-acetylmuramoyl-pentapeptide-transferase: mraY (M801_4425).
  Undecaprenyl-diphospho-N-acetylmuramoyl-L-alanyl-D-glutamyl-meso-2,6-diaminopimeloyl-D-alanyl-D-alanine <=> Undecaprenyl-diphospho-N-acetylmuramoyl-(N-acetylglucosamine)-L-alanyl-D-glutamyl-meso-2,6-diaminopimeloyl-D-alanyl-D-alanine. Undecaprenyl-diphospho-N-acetylmuramoyl-L-alanyl-D-glutamyl-meso-2,6-diaminopimeloyl-D-alanyl-D-alanine + UDP-N-acetyl-alpha-D-glucosamine <=> Undecaprenyl-diphospho-N-acetylmuramoyl-(N-acetylglucosamine)-L-alanyl-D-glutamyl-meso-2,6-diaminopimeloyl-D-alanyl-D-alanine + UDP (R05032, EC 2.4.1.227). Catalysed by UDP-N-acetylglucosamine--N-acetylmuramyl-(pentapeptide) pyrophosphoryl-undecaprenol N-acetylglucosamine transferase: murG (M801_4422).
  UDP-glucose <=> D-Glucose 1-phosphate. UDP-glucose + H2O <=> UMP + D-Glucose 1-phosphate (R00287, EC 3.6.1.9). Catalysed by nucleoside triphosphate diphosphatase: M801_967.
  Cellobiose <=> D-Glucose. Cellobiose + H2O <=> 2 D-Glucose (R00306, EC 3.2.1.21). Catalysed by beta-glucosidase: bglX.
  Cellodextrin <=> Cellobiose. Cellodextrin + (n-2) H2O <=> (n-2) D-Glucose + Cellobiose (R02887, EC 3.2.1.21). Catalysed by beta-glucosidase: bglX.
  beta-D-Glucoside <=> D-Glucose. beta-D-Glucoside + H2O <=> D-Glucose + ROH (R03527, EC 3.2.1.21). Catalysed by beta-glucosidase: bglX.
  D-Glucuronolactone <=> D-Glucarate. D-Glucuronolactone + NAD+ + 2 H2O <=> D-Glucarate + NADH + H+ (R02957, EC 1.2.1.3). Catalysed by aldehyde dehydrogenase (NAD+): M801_4934.
  L-Lyxonate <=> 2-Dehydro-3-deoxy-L-arabinonate. L-Lyxonate <=> 2-Dehydro-3-deoxy-L-arabinonate + H2O (R12761, EC 4.2.1.176). Catalysed by L-lyxonate dehydratase: M801_2287.
  O-Succinyl-L-homoserine <=> L-Homocysteine. O-Succinyl-L-homoserine + Hydrogen sulfide <=> L-Homocysteine + Succinate (R01288, EC 2.5.1.-). Catalysed by O-succinylhomoserine sulfhydrylase: metZ (M801_3081).
  Toluate <=> cis-1,2-Dihydroxy-4-methylcyclohexa-3,5-diene-1-carboxylate. Toluate + Oxygen + NADPH + H+ <=> cis-1,2-Dihydroxy-4-methylcyclohexa-3,5-diene-1-carboxylate + NADP+ (R05291, EC 1.14.12.-). Catalysed by benzoate/toluate 1,2-dioxygenase subunit alpha: benA; benzoate/toluate 1,2-dioxygenase subunit beta: benB; benzoate/toluate 1,2-dioxygenase reductase component: M801_2452.
  cis-1,2-Dihydroxy-4-methylcyclohexa-3,5-diene-1-carboxylate <=> 4-Methylcatechol. cis-1,2-Dihydroxy-4-methylcyclohexa-3,5-diene-1-carboxylate + NADP+ <=> 4-Methylcatechol + CO2 + NADPH + H+ (R05293, EC 1.3.1.67). Catalysed by dihydroxycyclohexadiene carboxylate dehydrogenase: M801_2451.
  Indole-3-acetaldehyde <=> Indole-3-acetate. Indole-3-acetaldehyde + NAD+ + H2O <=> Indole-3-acetate + NADH + H+ (R02678, EC 1.2.1.3). Catalysed by aldehyde dehydrogenase (NAD+): M801_4934.
  (Indol-3-yl)acetamide <=> Indole-3-acetate. (Indol-3-yl)acetamide + H2O <=> Indole-3-acetate + Ammonia (R03096, EC 3.5.1.4). Catalysed by amidase: M801_208, amiE, M801_4161, M801_4350, M801_724.
  4-Hydroxybenzoyl-CoA <=> 4-Hydroxybenzoate. 4-Hydroxybenzoyl-CoA + H2O <=> 4-Hydroxybenzoate + CoA (R01301, EC 3.1.2.23). Catalysed by 4-hydroxybenzoyl-CoA thioesterase: ybgC (M801_1002).
  3,4-Dihydroxyphenylacetaldehyde <=> 3,4-Dihydroxyphenylacetate. 3,4-Dihydroxyphenylacetaldehyde + NAD+ + H2O <=> 3,4-Dihydroxyphenylacetate + NADH + H+ (R03300, EC 1.2.1.39). Catalysed by phenylacetaldehyde dehydrogenase: M801_4069.
  L-Formylkynurenine <=> Formylanthranilate. L-Formylkynurenine + H2O <=> Formylanthranilate + L-Alanine (R03936, EC 3.7.1.3). Catalysed by kynureninase: kynU.
  Formylanthranilate <=> Anthranilate. Formylanthranilate + H2O <=> Formate + Anthranilate (R00988, EC 3.5.1.9). Catalysed by arylformamidase: kynB.
  Anthranilate <=> L-Kynurenine. L-Kynurenine + H2O <=> Anthranilate + L-Alanine (R00987, EC 3.7.1.3). Catalysed by kynureninase: kynU.
  3-Hydroxyanthranilate <=> Cinnavalininate. 2 3-Hydroxyanthranilate + 4 Oxygen <=> Cinnavalininate + 2 Superoxide + 2 Hydrogen peroxide + 2 H+ (R02670, EC 1.11.1.6). Catalysed by catalase: catB (M801_2215), katA (M801_4234), katB (M801_4630).
  Nicotinate D-ribonucleotide <=> Nicotinate. Nicotinate D-ribonucleotide + Diphosphate + ADP + Orthophosphate <=> Nicotinate + 5-Phospho-alpha-D-ribose 1-diphosphate + ATP + H2O + H+ (R01724, EC 6.3.4.21). Catalysed by nicotinate phosphoribosyltransferase: pncB (M801_4385), pncB (M801_4954).
  Nicotinate <=> Nicotinamide. Nicotinamide + H2O <=> Nicotinate + Ammonia (R01268, EC 3.5.1.19). Catalysed by nicotinamidase/pyrazinamidase: M801_4953.
  Nicotinate D-ribonucleotide <=> Deamino-NAD+. Deamino-NAD+ + H2O <=> AMP + Nicotinate D-ribonucleotide (R03004, EC 3.6.1.22, 3.6.1.9). Catalysed by NAD+ diphosphatase: M801_1878; nucleoside triphosphate diphosphatase: M801_967.
  Nicotinate D-ribonucleotide <=> Nicotinate D-ribonucleoside. Nicotinate D-ribonucleotide + H2O <=> Nicotinate D-ribonucleoside + Orthophosphate (R03346, EC 3.1.3.5). Catalysed by 5'/3'-nucleotidase: surE.
  NAD+ <=> NADP+. ATP + NAD+ <=> ADP + NADP+ (R00104, EC 2.7.1.23). Catalysed by NAD+ kinase: M801_3059.
  NAD+ <=> NADP+. NADPH + NAD+ <=> NADP+ + NADH (R00112, EC 1.6.1.1). Catalysed by NAD(P) transhydrogenase: sthA (M801_2962).
  NAD+ <=> Nicotinamide. NAD+ + Histone N6-acetyl-L-lysine + H2O <=> Nicotinamide + Histone-L-lysine + O-Acetyl-ADP-ribose + H+ (R10633, EC 2.3.1.286). Catalysed by NAD-dependent protein deacetylase/lipoamidase: cobB (M801_1165), M801_1235.
